Naphthalene degradation in Staphylococcus pasteuri SP1
Subsystem of AGORA2 Staphylococcus pasteuri SP1, a genome-scale metabolic model of Staphylococcus pasteuri SP1, version 2.01. It holds 3 reactions and 1 gene.

- 4-Hydroxymethylsalicylate + 2 H+ + NADH + O2 => 4-Hydroxymethylcatechol + CO2 + H2O + NAD+ in the cytosol. salicylate,NADH:oxygen oxidoreductase (EC 1.14.13.1), encoded by g.208650.CDS.260.
- 2 H+ + m-Cresotic acid + NADH + O2 => 4-Methylcatechol + CO2 + H2O + NAD+ in the cytosol. salicylate,NADH:oxygen oxidoreductase (EC 1.14.13.1), encoded by g.208650.CDS.260.
- 3-Methylsalicylate + 2 H+ + NADH + O2 => 3-Methylcatechol + CO2 + H2O + NAD+ in the cytosol. salicylate,NADH:oxygen oxidoreductase (EC 1.14.13.1), encoded by g.208650.CDS.260.